Glutathione metabolism in an organism or community that the file does not name
Subsystem of tarmodel_spmobe4 (hongzhonglu/AlphaGEM), a genome-scale metabolic model of an organism or community that the file does not name. It holds 24 reactions and 30 genes.

1. hydrogen peroxide reductase (thioredoxin) (r_0552), EC 1.11.1.15
   H+ + hydrogen peroxide + TRX1 -> 2 H2O + TRX1 disulphide  (compartment p)
   Genes: (Q9P7L1 and O14313) or (O14463 and O14313)
   Evidence: PMID 14640681
   MetaNetX MNXR104815
   Note: MetaNetX ID curated (PR #220) | model.S(608,437) curated (PR #222)

2. thioredoxin (r_1037), EC 1.11.1.15
   H+ + hydrogen peroxide + TRX1 -> 2 H2O + TRX1 disulphide  (nucleus)
   Genes: (Q9P7L1 and O42666) or (Q9P7L1 and O94561) or (O14463 and O42666) or (O14463 and O94561) or (O42666 and Q9P7L1) or (O94561 and Q9P7L1) or (O42666 and O14463) or (O94561 and O14463)
   Evidence: PMID 12730197
   MetaNetX MNXR104815
   Note: MetaNetX ID curated (PR #220) | model.S(607,795) curated (PR #222)

3. thioredoxin reductase (NADPH) (r_1039), EC 1.8.1.7, 1.8.1.9
   NADPH + TRX1 disulphide -> NADP(+) + TRX1  (mitochondrion)
   Genes: (O94504 and Q92375) or (O94504 and P78965) or (O94504 and O00087)
   Evidence: PMID 15701801
   KEGG R02016; MetaNetX MNXR104766
   Note: alternative MetaNetX ID MNXR137353 (PR #220) | model.S(606,797) curated (PR #222)

4. Glutathione S-transferase 1 (EC 2.5.1.18) (GST-I) (r_4199)
   RX + glutathione <-> HX + R-S-glutathione  (er)
   Genes: O74830 or Q9P6M1 or O59827 or Q9Y7Q2
   KEGG R03522; MetaNetX MNXR125877
   Note: added after new annotation (PR #142) | MetaNetX ID curated (PR #220)

5. Glutathione S-transferase omega-like 2 (EC 2.5.1.18) (Extracellular mutant protein 4) (Glutathione-dependent dehydroascorbate reductase) (EC 1.8.5.1) (r_4207)
   RX + glutathione <-> HX + R-S-glutathione  (compartment p)
   Genes: O94524
   KEGG R03522; MetaNetX MNXR125877
   Note: added after new annotation (PR #142) | MetaNetX ID curated (PR #220)

6. Glutathione S-transferase omega-like 2 (EC 2.5.1.18) (Extracellular mutant protein 4) (Glutathione-dependent dehydroascorbate reductase) (EC 1.8.5.1) (r_4209)
   2 glutathione + dehydroascorbate <-> glutathione disulfide + ascorbate  (compartment p)
   Genes: O94524
   KEGG R01108; MetaNetX MNXR138490
   Note: added after new annotation (PR #142) | MetaNetX ID curated (PR #220)

7. Cys-Gly metallodipeptidase DUG1 (EC 3.4.13.-) (Deficient in utilization of glutathione protein 1) (GSH degradosomal complex subunit DUG1) (r_4215)
   H2O + R-S-Cysteinylglycine <-> L-glycine + S-Substituted L-cysteine  (cytosol)
   Genes: Q9P6I2
   KEGG R04951; MetaNetX MNXR109244
   Note: added after new annotation (PR #142)

8. glutathione synthetase (r_0485), EC 6.3.2.3
   ATP + L-gamma-glutamyl-L-cysteine + L-glycine -> ADP + glutathione + H+ + phosphate  (cytosol)
   Genes: P35669
   KEGG R00497; MetaNetX MNXR100450

9. g-glutamyltransferase (r_0457), EC 2.3.2.2, 3.4.19.13
   glutathione + L-alanine -> L-cysteinylglycine + L-gamma-glutamyl-L-alanine  (cytosol)
   Genes: Q9US04 or O14194
   MetaNetX MNXR100451

10. L-cysteinylglycine dipeptidase (r_4214), EC 3.4.13.-
   H2O + L-cysteinylglycine <-> L-cysteine + L-glycine  (cytosol)
   Genes: Q9P6I2
   KEGG R00899; MetaNetX MNXR95828
   Note: added after new annotation (PR #142)

11. gamma-glutamylcysteine synthetase (r_0460), EC 6.3.2.2
   ATP + L-cysteine + L-glutamate -> ADP + H+ + L-gamma-glutamyl-L-cysteine + phosphate  (cytosol)
   Genes: Q09768
   KEGG R00894; MetaNetX MNXR100074

12. Deaminated glutathione amidase (dGSH amidase) (EC 3.5.1.-) (Nitrilase homolog 1) (r_4260)
   H2O + N-(4-oxoglutarate)-L-cysteinylglycine <-> 2-oxoglutarate + L-cysteinylglycine  (cytosol)
   Genes: O59829 or O94660
   KEGG R12024
   Note: added after new annotation (PR #142)

13. glutathione peridoxase (r_0483), EC 1.11.1.15, 1.11.1.9
   2 glutathione + hydrogen peroxide -> glutathione disulfide + 2 H2O  (cytosol)
   Genes: O59858 or Q9UTI2 or Q9Y7N3 or O36032 or O59827 or Q9Y7Q2
   KEGG R00274; MetaNetX MNXR100446
   Note: rxnDirection curated (PR #227)

14. glutathione oxidoreductase (r_0481), EC 1.8.1.7
   glutathione disulfide + H+ + NADPH -> 2 glutathione + NADP(+)  (cytosol)
   Genes: (Q9Y7N3 and O00087) or (Q9Y7N3 and P78965) or (O36032 and O00087) or (O36032 and P78965) or (Q9UTI2 and P78965) or (Q9UTI2 and O00087)
   KEGG R00115; MetaNetX MNXR100098

15. Glutathione-specific gamma-glutamylcyclotransferase (Gamma-GCG) (EC 4.3.2.-) (r_4188)
   glutathione -> L-cysteinylglycine + 5-oxo-L-proline  (cytosol)
   Genes: P87305
   KEGG R11861
   Note: added after new annotation (PR #142)

16. 5-oxo-L-proline amidohydrolase (ATP-hydrolysing) (r_4205), EC 3.5.2.9
   ATP + 2 H2O + 5-oxo-L-proline -> ADP + H+ + L-glutamate + phosphate  (cytosol)
   Genes: Q10093 or Q10094
   KEGG R00251; MetaNetX MNXR138674
   Note: added after new annotation (PR #142) | MetaNetX ID curated (PR #220)

17. Glutathione S-transferase 1 (EC 2.5.1.18) (GST-I) (r_4200)
   glutathione + RX <-> HX + R-S-glutathione  (cytosol)
   Genes: O94524
   KEGG R03522; MetaNetX MNXR125877
   Note: added after new annotation (PR #142) | MetaNetX ID curated (PR #220)

18. glutathione:dehydroascorbate oxidoreductase (r_4208), EC 2.5.1.18, 1.8.5.1
   2 glutathione + dehydroascorbate <-> glutathione disulfide + ascorbate  (cytosol)
   Genes: O94524
   KEGG R01108; MetaNetX MNXR138490
   Note: added after new annotation (PR #142) | MetaNetX ID curated (PR #220)

19. Deaminated glutathione amidase (dGSH amidase) (EC 3.5.1.-) (Nitrilase homolog 1) (r_4261)
   H2O + N-(4-oxoglutarate)-L-cysteinylglycine <-> 2-oxoglutarate + L-cysteinylglycine  (mitochondrion)
   Genes: O59829 or O94660
   KEGG R12024
   Note: added after new annotation (PR #142)

20. glutathione oxidoreductase (r_0482), EC 1.8.1.7
   glutathione disulfide + H+ + NADPH -> 2 glutathione + NADP(+)  (mitochondrion)
   Genes: (Q9HDW8 and P78965) or (Q9HDW8 and O00087)
   Evidence: PMID 14672937
   KEGG R00115; MetaNetX MNXR100098

21. glutathione peroxidase, mitochondria (r_0484)
   2 glutathione + hydrogen peroxide -> glutathione disulfide + 2 H2O  (mitochondrion)
   Genes: Q9HDW8
   Evidence: PMID 12138088
   KEGG R00274; MetaNetX MNXR100446
   Note: rxnDirection curated (PR #227)

22. Glutathione S-transferase 1 (EC 2.5.1.18) (GST-I) (r_4201)
   glutathione + RX <-> HX + R-S-glutathione  (mitochondrion)
   Genes: O59827 or Q9Y7Q2
   KEGG R03522; MetaNetX MNXR125877
   Note: added after new annotation (PR #142) | MetaNetX ID curated (PR #220)

23. hydrogen peroxide reductase (thioredoxin) (r_0550), EC 1.11.1.15
   H+ + hydrogen peroxide + TRX1 -> 2 H2O + TRX1 disulphide  (cytosol)
   Genes: (O74887 and Q9P7L1) or (O74887 and O14463)
   Evidence: PMID 15210711
   MetaNetX MNXR104815
   Note: MetaNetX ID curated (PR #220) | model.S(601,435) curated (PR #222)

24. thioredoxin reductase (NADPH) (r_1038), EC 1.8.1.9
   NADPH + TRX1 disulphide -> NADP(+) + TRX1  (cytosol)
   Genes: (Q92375 and Q9P7L1) or (Q92375 and O14463)
   KEGG R02016; MetaNetX MNXR104766
   Note: alternative MetaNetX ID MNXR137353 (PR #220) | model.S(601,796) curated (PR #222)